One subsystem of . (ModelSEED/MicrobiomeNotebooks), a genome-scale metabolic model of Eggerthella lenta DSM 2243: 4 reactions and 7 genes.
The model file names no subsystems; reactions are grouped by the subsystem or pathway that their identifiers have in BiGG, VMH, KEGG or MetaCyc, so a group may be only a fragment of its pathway.

1. adenosine 3',5'-bisphosphate,sulfite:oxidized-thioredoxin oxidoreductase (3'-phosphoadenosine-5'-phosphosulfate -forming), EC 1.8.4.8
   3-phosphoadenylylsulfate + trdrd -> Adenosine 3-5-bisphosphate + H+ + Sulfite + trdox  (cytosol)
   Genes: LPHMCO_09615

2. Sulfite:oxygen oxidoreductase, EC 1.8.3.1
   H2O + O2 + Sulfite -> H2O2 + Sulfate + H+  (cytosol)
   Genes: LPHMCO_02030 or LPHMCO_05150

3. hydrogen-sulfide:NADP+ oxidoreductase, EC 1.8.1.2, 1.8.2.2
   3 NADPH + 3 H+ + Sulfite -> 3 H2O + 3 NADP + H2S  (cytosol)

4. H2:polysulfide oxidoreductase, EC 1.12.98.4
   H2 + (Sulfide)n <-> H2S  (cytosol)
   Genes: LPHMCO_06350 and LPHMCO_06355 and LPHMCO_06360 and LPHMCO_06365

Genes: LPHMCO_02030, LPHMCO_05150, LPHMCO_09615, LPHMCO_06350, LPHMCO_06355, LPHMCO_06360, LPHMCO_06365

Subsystem: Sulfur metabolism